Diacylglycerol O-acyltransferase (Diacylglycerol O-acyltransferase 1, DGAT1, UniProt O75907) (part 90 of 91)

Organism: Homo sapiens

Reactions catalysed:
DG(i-24:0/8:0/0:0) + Tridecanoyl-CoA => TG(i-24:0/8:0/13:0) + Coenzyme A
DG(i-24:0/8:0/0:0) + Tetradecanoyl-CoA  => TG(i-24:0/8:0/14:0) + Coenzyme A
DG(i-24:0/8:0/0:0) + Pentadecanoyl-CoA => TG(i-24:0/8:0/15:0) + Coenzyme A
DG(i-24:0/8:0/0:0) + Palmityl-CoA => TG(i-24:0/8:0/16:0) + Coenzyme A
DG(i-24:0/8:0/0:0) + Heptadecanoyl-CoA => TG(i-24:0/8:0/17:0) + Coenzyme A
DG(i-24:0/8:0/0:0) + Stearoyl-CoA => TG(i-24:0/8:0/18:0) + Coenzyme A
DG(i-24:0/8:0/0:0) + Nonadecanoyl-CoA => TG(i-24:0/8:0/19:0) + Coenzyme A
DG(i-24:0/8:0/0:0) + Eicosanoyl-CoA => TG(i-24:0/8:0/20:0) + Coenzyme A
DG(i-24:0/8:0/0:0) + Heneicosanoyl-CoA => TG(i-24:0/8:0/21:0) + Coenzyme A
DG(i-24:0/8:0/0:0) + Docosanoyl-CoA => TG(i-24:0/8:0/22:0) + Coenzyme A
DG(i-24:0/8:0/0:0) + Octanoyl-CoA => TG(i-24:0/8:0/8:0) + Coenzyme A
DG(i-24:0/8:0/0:0) + Anteisotridecanoyl-CoA => TG(i-24:0/8:0/a-13:0) + Coenzyme A
DG(i-24:0/8:0/0:0) + Anteisopentadecanoyl-CoA => TG(i-24:0/8:0/a-15:0) + Coenzyme A
DG(i-24:0/8:0/0:0) + Anteisoheptadecanoyl-CoA => TG(i-24:0/8:0/a-17:0) + Coenzyme A
DG(i-24:0/8:0/0:0) + Anteisoheneicosanoyl-CoA => TG(i-24:0/8:0/a-21:0) + Coenzyme A
DG(i-24:0/8:0/0:0) + Anteisopentacosanoyl-CoA => TG(i-24:0/8:0/a-25:0) + Coenzyme A
DG(i-24:0/8:0/0:0) + Isododecanoyl-CoA => TG(i-24:0/8:0/i-12:0) + Coenzyme A
DG(i-24:0/8:0/0:0) + Isotridecanoyl-CoA => TG(i-24:0/8:0/i-13:0) + Coenzyme A
DG(i-24:0/8:0/0:0) + Isotetradecanoyl-CoA => TG(i-24:0/8:0/i-14:0) + Coenzyme A
DG(i-24:0/8:0/0:0) + Isopentadecanoyl-CoA => TG(i-24:0/8:0/i-15:0) + Coenzyme A
DG(i-24:0/8:0/0:0) + Isohexadecanoyl-CoA => TG(i-24:0/8:0/i-16:0) + Coenzyme A
DG(i-24:0/8:0/0:0) + Isoheptadecanoyl-CoA => TG(i-24:0/8:0/i-17:0) + Coenzyme A
DG(i-24:0/8:0/0:0) + Isooctadecanoyl-CoA => TG(i-24:0/8:0/i-18:0) + Coenzyme A
DG(i-24:0/8:0/0:0) + Isononadecanoyl-CoA => TG(i-24:0/8:0/i-19:0) + Coenzyme A
DG(i-24:0/8:0/0:0) + Isoeicosanoyl-CoA => TG(i-24:0/8:0/i-20:0) + Coenzyme A
DG(i-24:0/8:0/0:0) + Isoheneicosanoyl-CoA => TG(i-24:0/8:0/i-21:0) + Coenzyme A
DG(i-24:0/8:0/0:0) + Isodocosanoyl-CoA => TG(i-24:0/8:0/i-22:0) + Coenzyme A
DG(i-24:0/a-13:0/0:0) + Decanoyl-CoA => TG(i-24:0/a-13:0/10:0) + Coenzyme A
DG(i-24:0/a-13:0/0:0) + Lauroyl-CoA => TG(i-24:0/a-13:0/12:0) + Coenzyme A
DG(i-24:0/a-13:0/0:0) + Tridecanoyl-CoA => TG(i-24:0/a-13:0/13:0) + Coenzyme A
DG(i-24:0/a-13:0/0:0) + Tetradecanoyl-CoA  => TG(i-24:0/a-13:0/14:0) + Coenzyme A
DG(i-24:0/a-13:0/0:0) + Pentadecanoyl-CoA => TG(i-24:0/a-13:0/15:0) + Coenzyme A
DG(i-24:0/a-13:0/0:0) + Palmityl-CoA => TG(i-24:0/a-13:0/16:0) + Coenzyme A
DG(i-24:0/a-13:0/0:0) + Heptadecanoyl-CoA => TG(i-24:0/a-13:0/17:0) + Coenzyme A
DG(i-24:0/a-13:0/0:0) + Stearoyl-CoA => TG(i-24:0/a-13:0/18:0) + Coenzyme A
DG(i-24:0/a-13:0/0:0) + Nonadecanoyl-CoA => TG(i-24:0/a-13:0/19:0) + Coenzyme A
DG(i-24:0/a-13:0/0:0) + Eicosanoyl-CoA => TG(i-24:0/a-13:0/20:0) + Coenzyme A
DG(i-24:0/a-13:0/0:0) + Heneicosanoyl-CoA => TG(i-24:0/a-13:0/21:0) + Coenzyme A
DG(i-24:0/a-13:0/0:0) + Docosanoyl-CoA => TG(i-24:0/a-13:0/22:0) + Coenzyme A
DG(i-24:0/a-13:0/0:0) + Octanoyl-CoA => TG(i-24:0/a-13:0/8:0) + Coenzyme A
DG(i-24:0/a-13:0/0:0) + Anteisotridecanoyl-CoA => TG(i-24:0/a-13:0/a-13:0) + Coenzyme A
DG(i-24:0/a-13:0/0:0) + Anteisopentadecanoyl-CoA => TG(i-24:0/a-13:0/a-15:0) + Coenzyme A
DG(i-24:0/a-13:0/0:0) + Anteisoheptadecanoyl-CoA => TG(i-24:0/a-13:0/a-17:0) + Coenzyme A
DG(i-24:0/a-13:0/0:0) + Anteisoheneicosanoyl-CoA => TG(i-24:0/a-13:0/a-21:0) + Coenzyme A
DG(i-24:0/a-13:0/0:0) + Anteisopentacosanoyl-CoA => TG(i-24:0/a-13:0/a-25:0) + Coenzyme A
DG(i-24:0/a-13:0/0:0) + Isododecanoyl-CoA => TG(i-24:0/a-13:0/i-12:0) + Coenzyme A
DG(i-24:0/a-13:0/0:0) + Isotridecanoyl-CoA => TG(i-24:0/a-13:0/i-13:0) + Coenzyme A
DG(i-24:0/a-13:0/0:0) + Isotetradecanoyl-CoA => TG(i-24:0/a-13:0/i-14:0) + Coenzyme A
DG(i-24:0/a-13:0/0:0) + Isopentadecanoyl-CoA => TG(i-24:0/a-13:0/i-15:0) + Coenzyme A
DG(i-24:0/a-13:0/0:0) + Isohexadecanoyl-CoA => TG(i-24:0/a-13:0/i-16:0) + Coenzyme A
DG(i-24:0/a-13:0/0:0) + Isoheptadecanoyl-CoA => TG(i-24:0/a-13:0/i-17:0) + Coenzyme A
DG(i-24:0/a-13:0/0:0) + Isooctadecanoyl-CoA => TG(i-24:0/a-13:0/i-18:0) + Coenzyme A
DG(i-24:0/a-13:0/0:0) + Isononadecanoyl-CoA => TG(i-24:0/a-13:0/i-19:0) + Coenzyme A
DG(i-24:0/a-13:0/0:0) + Isoeicosanoyl-CoA => TG(i-24:0/a-13:0/i-20:0) + Coenzyme A
DG(i-24:0/a-13:0/0:0) + Isoheneicosanoyl-CoA => TG(i-24:0/a-13:0/i-21:0) + Coenzyme A
DG(i-24:0/a-13:0/0:0) + Isodocosanoyl-CoA => TG(i-24:0/a-13:0/i-22:0) + Coenzyme A
DG(i-24:0/a-15:0/0:0) + Decanoyl-CoA => TG(i-24:0/a-15:0/10:0) + Coenzyme A
DG(i-24:0/a-15:0/0:0) + Lauroyl-CoA => TG(i-24:0/a-15:0/12:0) + Coenzyme A
DG(i-24:0/a-15:0/0:0) + Tridecanoyl-CoA => TG(i-24:0/a-15:0/13:0) + Coenzyme A
DG(i-24:0/a-15:0/0:0) + Tetradecanoyl-CoA  => TG(i-24:0/a-15:0/14:0) + Coenzyme A
DG(i-24:0/a-15:0/0:0) + Pentadecanoyl-CoA => TG(i-24:0/a-15:0/15:0) + Coenzyme A
DG(i-24:0/a-15:0/0:0) + Palmityl-CoA => TG(i-24:0/a-15:0/16:0) + Coenzyme A
DG(i-24:0/a-15:0/0:0) + Heptadecanoyl-CoA => TG(i-24:0/a-15:0/17:0) + Coenzyme A
DG(i-24:0/a-15:0/0:0) + Stearoyl-CoA => TG(i-24:0/a-15:0/18:0) + Coenzyme A
DG(i-24:0/a-15:0/0:0) + Nonadecanoyl-CoA => TG(i-24:0/a-15:0/19:0) + Coenzyme A
DG(i-24:0/a-15:0/0:0) + Eicosanoyl-CoA => TG(i-24:0/a-15:0/20:0) + Coenzyme A
DG(i-24:0/a-15:0/0:0) + Heneicosanoyl-CoA => TG(i-24:0/a-15:0/21:0) + Coenzyme A
DG(i-24:0/a-15:0/0:0) + Docosanoyl-CoA => TG(i-24:0/a-15:0/22:0) + Coenzyme A
DG(i-24:0/a-15:0/0:0) + Octanoyl-CoA => TG(i-24:0/a-15:0/8:0) + Coenzyme A
DG(i-24:0/a-15:0/0:0) + Anteisotridecanoyl-CoA => TG(i-24:0/a-15:0/a-13:0) + Coenzyme A
DG(i-24:0/a-15:0/0:0) + Anteisopentadecanoyl-CoA => TG(i-24:0/a-15:0/a-15:0) + Coenzyme A
DG(i-24:0/a-15:0/0:0) + Anteisoheptadecanoyl-CoA => TG(i-24:0/a-15:0/a-17:0) + Coenzyme A
DG(i-24:0/a-15:0/0:0) + Anteisoheneicosanoyl-CoA => TG(i-24:0/a-15:0/a-21:0) + Coenzyme A
DG(i-24:0/a-15:0/0:0) + Anteisopentacosanoyl-CoA => TG(i-24:0/a-15:0/a-25:0) + Coenzyme A
DG(i-24:0/a-15:0/0:0) + Isododecanoyl-CoA => TG(i-24:0/a-15:0/i-12:0) + Coenzyme A
DG(i-24:0/a-15:0/0:0) + Isotridecanoyl-CoA => TG(i-24:0/a-15:0/i-13:0) + Coenzyme A
DG(i-24:0/a-15:0/0:0) + Isotetradecanoyl-CoA => TG(i-24:0/a-15:0/i-14:0) + Coenzyme A
DG(i-24:0/a-15:0/0:0) + Isopentadecanoyl-CoA => TG(i-24:0/a-15:0/i-15:0) + Coenzyme A
DG(i-24:0/a-15:0/0:0) + Isohexadecanoyl-CoA => TG(i-24:0/a-15:0/i-16:0) + Coenzyme A
DG(i-24:0/a-15:0/0:0) + Isoheptadecanoyl-CoA => TG(i-24:0/a-15:0/i-17:0) + Coenzyme A
DG(i-24:0/a-15:0/0:0) + Isooctadecanoyl-CoA => TG(i-24:0/a-15:0/i-18:0) + Coenzyme A
DG(i-24:0/a-15:0/0:0) + Isononadecanoyl-CoA => TG(i-24:0/a-15:0/i-19:0) + Coenzyme A
DG(i-24:0/a-15:0/0:0) + Isoeicosanoyl-CoA => TG(i-24:0/a-15:0/i-20:0) + Coenzyme A
DG(i-24:0/a-15:0/0:0) + Isoheneicosanoyl-CoA => TG(i-24:0/a-15:0/i-21:0) + Coenzyme A
DG(i-24:0/a-15:0/0:0) + Isodocosanoyl-CoA => TG(i-24:0/a-15:0/i-22:0) + Coenzyme A
DG(i-24:0/a-17:0/0:0) + Decanoyl-CoA => TG(i-24:0/a-17:0/10:0) + Coenzyme A
DG(i-24:0/a-17:0/0:0) + Lauroyl-CoA => TG(i-24:0/a-17:0/12:0) + Coenzyme A
DG(i-24:0/a-17:0/0:0) + Tridecanoyl-CoA => TG(i-24:0/a-17:0/13:0) + Coenzyme A
DG(i-24:0/a-17:0/0:0) + Tetradecanoyl-CoA  => TG(i-24:0/a-17:0/14:0) + Coenzyme A
DG(i-24:0/a-17:0/0:0) + Pentadecanoyl-CoA => TG(i-24:0/a-17:0/15:0) + Coenzyme A
DG(i-24:0/a-17:0/0:0) + Palmityl-CoA => TG(i-24:0/a-17:0/16:0) + Coenzyme A
DG(i-24:0/a-17:0/0:0) + Heptadecanoyl-CoA => TG(i-24:0/a-17:0/17:0) + Coenzyme A
DG(i-24:0/a-17:0/0:0) + Stearoyl-CoA => TG(i-24:0/a-17:0/18:0) + Coenzyme A
DG(i-24:0/a-17:0/0:0) + Nonadecanoyl-CoA => TG(i-24:0/a-17:0/19:0) + Coenzyme A
DG(i-24:0/a-17:0/0:0) + Eicosanoyl-CoA => TG(i-24:0/a-17:0/20:0) + Coenzyme A
DG(i-24:0/a-17:0/0:0) + Heneicosanoyl-CoA => TG(i-24:0/a-17:0/21:0) + Coenzyme A
DG(i-24:0/a-17:0/0:0) + Docosanoyl-CoA => TG(i-24:0/a-17:0/22:0) + Coenzyme A
DG(i-24:0/a-17:0/0:0) + Octanoyl-CoA => TG(i-24:0/a-17:0/8:0) + Coenzyme A
DG(i-24:0/a-17:0/0:0) + Anteisotridecanoyl-CoA => TG(i-24:0/a-17:0/a-13:0) + Coenzyme A
DG(i-24:0/a-17:0/0:0) + Anteisopentadecanoyl-CoA => TG(i-24:0/a-17:0/a-15:0) + Coenzyme A
DG(i-24:0/a-17:0/0:0) + Anteisoheptadecanoyl-CoA => TG(i-24:0/a-17:0/a-17:0) + Coenzyme A
DG(i-24:0/a-17:0/0:0) + Anteisoheneicosanoyl-CoA => TG(i-24:0/a-17:0/a-21:0) + Coenzyme A
DG(i-24:0/a-17:0/0:0) + Anteisopentacosanoyl-CoA => TG(i-24:0/a-17:0/a-25:0) + Coenzyme A
DG(i-24:0/a-17:0/0:0) + Isododecanoyl-CoA => TG(i-24:0/a-17:0/i-12:0) + Coenzyme A
DG(i-24:0/a-17:0/0:0) + Isotridecanoyl-CoA => TG(i-24:0/a-17:0/i-13:0) + Coenzyme A
DG(i-24:0/a-17:0/0:0) + Isotetradecanoyl-CoA => TG(i-24:0/a-17:0/i-14:0) + Coenzyme A
DG(i-24:0/a-17:0/0:0) + Isopentadecanoyl-CoA => TG(i-24:0/a-17:0/i-15:0) + Coenzyme A
DG(i-24:0/a-17:0/0:0) + Isohexadecanoyl-CoA => TG(i-24:0/a-17:0/i-16:0) + Coenzyme A
DG(i-24:0/a-17:0/0:0) + Isoheptadecanoyl-CoA => TG(i-24:0/a-17:0/i-17:0) + Coenzyme A
DG(i-24:0/a-17:0/0:0) + Isooctadecanoyl-CoA => TG(i-24:0/a-17:0/i-18:0) + Coenzyme A
DG(i-24:0/a-17:0/0:0) + Isononadecanoyl-CoA => TG(i-24:0/a-17:0/i-19:0) + Coenzyme A
DG(i-24:0/a-17:0/0:0) + Isoeicosanoyl-CoA => TG(i-24:0/a-17:0/i-20:0) + Coenzyme A
DG(i-24:0/a-17:0/0:0) + Isoheneicosanoyl-CoA => TG(i-24:0/a-17:0/i-21:0) + Coenzyme A
DG(i-24:0/a-17:0/0:0) + Isodocosanoyl-CoA => TG(i-24:0/a-17:0/i-22:0) + Coenzyme A
DG(i-24:0/a-21:0/0:0) + Decanoyl-CoA => TG(i-24:0/a-21:0/10:0) + Coenzyme A
DG(i-24:0/a-21:0/0:0) + Lauroyl-CoA => TG(i-24:0/a-21:0/12:0) + Coenzyme A
DG(i-24:0/a-21:0/0:0) + Tridecanoyl-CoA => TG(i-24:0/a-21:0/13:0) + Coenzyme A
DG(i-24:0/a-21:0/0:0) + Tetradecanoyl-CoA  => TG(i-24:0/a-21:0/14:0) + Coenzyme A
DG(i-24:0/a-21:0/0:0) + Pentadecanoyl-CoA => TG(i-24:0/a-21:0/15:0) + Coenzyme A
DG(i-24:0/a-21:0/0:0) + Palmityl-CoA => TG(i-24:0/a-21:0/16:0) + Coenzyme A
DG(i-24:0/a-21:0/0:0) + Heptadecanoyl-CoA => TG(i-24:0/a-21:0/17:0) + Coenzyme A
DG(i-24:0/a-21:0/0:0) + Stearoyl-CoA => TG(i-24:0/a-21:0/18:0) + Coenzyme A
DG(i-24:0/a-21:0/0:0) + Nonadecanoyl-CoA => TG(i-24:0/a-21:0/19:0) + Coenzyme A
DG(i-24:0/a-21:0/0:0) + Eicosanoyl-CoA => TG(i-24:0/a-21:0/20:0) + Coenzyme A
DG(i-24:0/a-21:0/0:0) + Heneicosanoyl-CoA => TG(i-24:0/a-21:0/21:0) + Coenzyme A
DG(i-24:0/a-21:0/0:0) + Docosanoyl-CoA => TG(i-24:0/a-21:0/22:0) + Coenzyme A
DG(i-24:0/a-21:0/0:0) + Octanoyl-CoA => TG(i-24:0/a-21:0/8:0) + Coenzyme A
DG(i-24:0/a-21:0/0:0) + Anteisotridecanoyl-CoA => TG(i-24:0/a-21:0/a-13:0) + Coenzyme A
DG(i-24:0/a-21:0/0:0) + Anteisopentadecanoyl-CoA => TG(i-24:0/a-21:0/a-15:0) + Coenzyme A
DG(i-24:0/a-21:0/0:0) + Anteisoheptadecanoyl-CoA => TG(i-24:0/a-21:0/a-17:0) + Coenzyme A
DG(i-24:0/a-21:0/0:0) + Anteisoheneicosanoyl-CoA => TG(i-24:0/a-21:0/a-21:0) + Coenzyme A
DG(i-24:0/a-21:0/0:0) + Anteisopentacosanoyl-CoA => TG(i-24:0/a-21:0/a-25:0) + Coenzyme A
DG(i-24:0/a-21:0/0:0) + Isododecanoyl-CoA => TG(i-24:0/a-21:0/i-12:0) + Coenzyme A
DG(i-24:0/a-21:0/0:0) + Isotridecanoyl-CoA => TG(i-24:0/a-21:0/i-13:0) + Coenzyme A
DG(i-24:0/a-21:0/0:0) + Isotetradecanoyl-CoA => TG(i-24:0/a-21:0/i-14:0) + Coenzyme A
DG(i-24:0/a-21:0/0:0) + Isopentadecanoyl-CoA => TG(i-24:0/a-21:0/i-15:0) + Coenzyme A
DG(i-24:0/a-21:0/0:0) + Isohexadecanoyl-CoA => TG(i-24:0/a-21:0/i-16:0) + Coenzyme A
DG(i-24:0/a-21:0/0:0) + Isoheptadecanoyl-CoA => TG(i-24:0/a-21:0/i-17:0) + Coenzyme A
DG(i-24:0/a-21:0/0:0) + Isooctadecanoyl-CoA => TG(i-24:0/a-21:0/i-18:0) + Coenzyme A
DG(i-24:0/a-21:0/0:0) + Isononadecanoyl-CoA => TG(i-24:0/a-21:0/i-19:0) + Coenzyme A
DG(i-24:0/a-21:0/0:0) + Isoeicosanoyl-CoA => TG(i-24:0/a-21:0/i-20:0) + Coenzyme A
DG(i-24:0/a-21:0/0:0) + Isoheneicosanoyl-CoA => TG(i-24:0/a-21:0/i-21:0) + Coenzyme A
DG(i-24:0/a-21:0/0:0) + Isodocosanoyl-CoA => TG(i-24:0/a-21:0/i-22:0) + Coenzyme A
DG(i-24:0/a-25:0/0:0) + Decanoyl-CoA => TG(i-24:0/a-25:0/10:0) + Coenzyme A
DG(i-24:0/a-25:0/0:0) + Lauroyl-CoA => TG(i-24:0/a-25:0/12:0) + Coenzyme A
DG(i-24:0/a-25:0/0:0) + Tridecanoyl-CoA => TG(i-24:0/a-25:0/13:0) + Coenzyme A
DG(i-24:0/a-25:0/0:0) + Tetradecanoyl-CoA  => TG(i-24:0/a-25:0/14:0) + Coenzyme A
DG(i-24:0/a-25:0/0:0) + Pentadecanoyl-CoA => TG(i-24:0/a-25:0/15:0) + Coenzyme A
DG(i-24:0/a-25:0/0:0) + Palmityl-CoA => TG(i-24:0/a-25:0/16:0) + Coenzyme A
DG(i-24:0/a-25:0/0:0) + Heptadecanoyl-CoA => TG(i-24:0/a-25:0/17:0) + Coenzyme A
DG(i-24:0/a-25:0/0:0) + Stearoyl-CoA => TG(i-24:0/a-25:0/18:0) + Coenzyme A
DG(i-24:0/a-25:0/0:0) + Nonadecanoyl-CoA => TG(i-24:0/a-25:0/19:0) + Coenzyme A
DG(i-24:0/a-25:0/0:0) + Eicosanoyl-CoA => TG(i-24:0/a-25:0/20:0) + Coenzyme A
DG(i-24:0/a-25:0/0:0) + Heneicosanoyl-CoA => TG(i-24:0/a-25:0/21:0) + Coenzyme A
DG(i-24:0/a-25:0/0:0) + Docosanoyl-CoA => TG(i-24:0/a-25:0/22:0) + Coenzyme A
DG(i-24:0/a-25:0/0:0) + Octanoyl-CoA => TG(i-24:0/a-25:0/8:0) + Coenzyme A
DG(i-24:0/a-25:0/0:0) + Anteisotridecanoyl-CoA => TG(i-24:0/a-25:0/a-13:0) + Coenzyme A
DG(i-24:0/a-25:0/0:0) + Anteisopentadecanoyl-CoA => TG(i-24:0/a-25:0/a-15:0) + Coenzyme A
DG(i-24:0/a-25:0/0:0) + Anteisoheptadecanoyl-CoA => TG(i-24:0/a-25:0/a-17:0) + Coenzyme A
DG(i-24:0/a-25:0/0:0) + Anteisoheneicosanoyl-CoA => TG(i-24:0/a-25:0/a-21:0) + Coenzyme A
DG(i-24:0/a-25:0/0:0) + Anteisopentacosanoyl-CoA => TG(i-24:0/a-25:0/a-25:0) + Coenzyme A
DG(i-24:0/a-25:0/0:0) + Isododecanoyl-CoA => TG(i-24:0/a-25:0/i-12:0) + Coenzyme A
DG(i-24:0/a-25:0/0:0) + Isotridecanoyl-CoA => TG(i-24:0/a-25:0/i-13:0) + Coenzyme A
DG(i-24:0/a-25:0/0:0) + Isotetradecanoyl-CoA => TG(i-24:0/a-25:0/i-14:0) + Coenzyme A
DG(i-24:0/a-25:0/0:0) + Isopentadecanoyl-CoA => TG(i-24:0/a-25:0/i-15:0) + Coenzyme A
DG(i-24:0/a-25:0/0:0) + Isohexadecanoyl-CoA => TG(i-24:0/a-25:0/i-16:0) + Coenzyme A
DG(i-24:0/a-25:0/0:0) + Isoheptadecanoyl-CoA => TG(i-24:0/a-25:0/i-17:0) + Coenzyme A
DG(i-24:0/a-25:0/0:0) + Isooctadecanoyl-CoA => TG(i-24:0/a-25:0/i-18:0) + Coenzyme A
DG(i-24:0/a-25:0/0:0) + Isononadecanoyl-CoA => TG(i-24:0/a-25:0/i-19:0) + Coenzyme A
DG(i-24:0/a-25:0/0:0) + Isoeicosanoyl-CoA => TG(i-24:0/a-25:0/i-20:0) + Coenzyme A
DG(i-24:0/a-25:0/0:0) + Isoheneicosanoyl-CoA => TG(i-24:0/a-25:0/i-21:0) + Coenzyme A
DG(i-24:0/a-25:0/0:0) + Isodocosanoyl-CoA => TG(i-24:0/a-25:0/i-22:0) + Coenzyme A
DG(i-24:0/i-12:0/0:0) + Decanoyl-CoA => TG(i-24:0/i-12:0/10:0) + Coenzyme A
DG(i-24:0/i-12:0/0:0) + Lauroyl-CoA => TG(i-24:0/i-12:0/12:0) + Coenzyme A
DG(i-24:0/i-12:0/0:0) + Tridecanoyl-CoA => TG(i-24:0/i-12:0/13:0) + Coenzyme A
DG(i-24:0/i-12:0/0:0) + Tetradecanoyl-CoA  => TG(i-24:0/i-12:0/14:0) + Coenzyme A
DG(i-24:0/i-12:0/0:0) + Pentadecanoyl-CoA => TG(i-24:0/i-12:0/15:0) + Coenzyme A
DG(i-24:0/i-12:0/0:0) + Palmityl-CoA => TG(i-24:0/i-12:0/16:0) + Coenzyme A
DG(i-24:0/i-12:0/0:0) + Heptadecanoyl-CoA => TG(i-24:0/i-12:0/17:0) + Coenzyme A
DG(i-24:0/i-12:0/0:0) + Stearoyl-CoA => TG(i-24:0/i-12:0/18:0) + Coenzyme A
DG(i-24:0/i-12:0/0:0) + Nonadecanoyl-CoA => TG(i-24:0/i-12:0/19:0) + Coenzyme A
DG(i-24:0/i-12:0/0:0) + Eicosanoyl-CoA => TG(i-24:0/i-12:0/20:0) + Coenzyme A
DG(i-24:0/i-12:0/0:0) + Heneicosanoyl-CoA => TG(i-24:0/i-12:0/21:0) + Coenzyme A
DG(i-24:0/i-12:0/0:0) + Docosanoyl-CoA => TG(i-24:0/i-12:0/22:0) + Coenzyme A
DG(i-24:0/i-12:0/0:0) + Octanoyl-CoA => TG(i-24:0/i-12:0/8:0) + Coenzyme A
DG(i-24:0/i-12:0/0:0) + Anteisotridecanoyl-CoA => TG(i-24:0/i-12:0/a-13:0) + Coenzyme A
DG(i-24:0/i-12:0/0:0) + Anteisopentadecanoyl-CoA => TG(i-24:0/i-12:0/a-15:0) + Coenzyme A
DG(i-24:0/i-12:0/0:0) + Anteisoheptadecanoyl-CoA => TG(i-24:0/i-12:0/a-17:0) + Coenzyme A
DG(i-24:0/i-12:0/0:0) + Anteisoheneicosanoyl-CoA => TG(i-24:0/i-12:0/a-21:0) + Coenzyme A
DG(i-24:0/i-12:0/0:0) + Anteisopentacosanoyl-CoA => TG(i-24:0/i-12:0/a-25:0) + Coenzyme A
DG(i-24:0/i-12:0/0:0) + Isododecanoyl-CoA => TG(i-24:0/i-12:0/i-12:0) + Coenzyme A
DG(i-24:0/i-12:0/0:0) + Isotridecanoyl-CoA => TG(i-24:0/i-12:0/i-13:0) + Coenzyme A
DG(i-24:0/i-12:0/0:0) + Isotetradecanoyl-CoA => TG(i-24:0/i-12:0/i-14:0) + Coenzyme A
DG(i-24:0/i-12:0/0:0) + Isopentadecanoyl-CoA => TG(i-24:0/i-12:0/i-15:0) + Coenzyme A
DG(i-24:0/i-12:0/0:0) + Isohexadecanoyl-CoA => TG(i-24:0/i-12:0/i-16:0) + Coenzyme A
DG(i-24:0/i-12:0/0:0) + Isoheptadecanoyl-CoA => TG(i-24:0/i-12:0/i-17:0) + Coenzyme A
DG(i-24:0/i-12:0/0:0) + Isooctadecanoyl-CoA => TG(i-24:0/i-12:0/i-18:0) + Coenzyme A
DG(i-24:0/i-12:0/0:0) + Isononadecanoyl-CoA => TG(i-24:0/i-12:0/i-19:0) + Coenzyme A
DG(i-24:0/i-12:0/0:0) + Isoeicosanoyl-CoA => TG(i-24:0/i-12:0/i-20:0) + Coenzyme A
DG(i-24:0/i-12:0/0:0) + Isoheneicosanoyl-CoA => TG(i-24:0/i-12:0/i-21:0) + Coenzyme A
DG(i-24:0/i-12:0/0:0) + Isodocosanoyl-CoA => TG(i-24:0/i-12:0/i-22:0) + Coenzyme A
DG(i-24:0/i-13:0/0:0) + Decanoyl-CoA => TG(i-24:0/i-13:0/10:0) + Coenzyme A
DG(i-24:0/i-13:0/0:0) + Lauroyl-CoA => TG(i-24:0/i-13:0/12:0) + Coenzyme A
DG(i-24:0/i-13:0/0:0) + Tridecanoyl-CoA => TG(i-24:0/i-13:0/13:0) + Coenzyme A
DG(i-24:0/i-13:0/0:0) + Tetradecanoyl-CoA  => TG(i-24:0/i-13:0/14:0) + Coenzyme A
DG(i-24:0/i-13:0/0:0) + Pentadecanoyl-CoA => TG(i-24:0/i-13:0/15:0) + Coenzyme A
DG(i-24:0/i-13:0/0:0) + Palmityl-CoA => TG(i-24:0/i-13:0/16:0) + Coenzyme A
DG(i-24:0/i-13:0/0:0) + Heptadecanoyl-CoA => TG(i-24:0/i-13:0/17:0) + Coenzyme A
DG(i-24:0/i-13:0/0:0) + Stearoyl-CoA => TG(i-24:0/i-13:0/18:0) + Coenzyme A
DG(i-24:0/i-13:0/0:0) + Nonadecanoyl-CoA => TG(i-24:0/i-13:0/19:0) + Coenzyme A
DG(i-24:0/i-13:0/0:0) + Eicosanoyl-CoA => TG(i-24:0/i-13:0/20:0) + Coenzyme A
DG(i-24:0/i-13:0/0:0) + Heneicosanoyl-CoA => TG(i-24:0/i-13:0/21:0) + Coenzyme A
DG(i-24:0/i-13:0/0:0) + Docosanoyl-CoA => TG(i-24:0/i-13:0/22:0) + Coenzyme A
DG(i-24:0/i-13:0/0:0) + Octanoyl-CoA => TG(i-24:0/i-13:0/8:0) + Coenzyme A
DG(i-24:0/i-13:0/0:0) + Anteisotridecanoyl-CoA => TG(i-24:0/i-13:0/a-13:0) + Coenzyme A
DG(i-24:0/i-13:0/0:0) + Anteisopentadecanoyl-CoA => TG(i-24:0/i-13:0/a-15:0) + Coenzyme A
DG(i-24:0/i-13:0/0:0) + Anteisoheptadecanoyl-CoA => TG(i-24:0/i-13:0/a-17:0) + Coenzyme A
DG(i-24:0/i-13:0/0:0) + Anteisoheneicosanoyl-CoA => TG(i-24:0/i-13:0/a-21:0) + Coenzyme A
DG(i-24:0/i-13:0/0:0) + Anteisopentacosanoyl-CoA => TG(i-24:0/i-13:0/a-25:0) + Coenzyme A
DG(i-24:0/i-13:0/0:0) + Isododecanoyl-CoA => TG(i-24:0/i-13:0/i-12:0) + Coenzyme A
DG(i-24:0/i-13:0/0:0) + Isotridecanoyl-CoA => TG(i-24:0/i-13:0/i-13:0) + Coenzyme A
DG(i-24:0/i-13:0/0:0) + Isotetradecanoyl-CoA => TG(i-24:0/i-13:0/i-14:0) + Coenzyme A
DG(i-24:0/i-13:0/0:0) + Isopentadecanoyl-CoA => TG(i-24:0/i-13:0/i-15:0) + Coenzyme A
DG(i-24:0/i-13:0/0:0) + Isohexadecanoyl-CoA => TG(i-24:0/i-13:0/i-16:0) + Coenzyme A
DG(i-24:0/i-13:0/0:0) + Isoheptadecanoyl-CoA => TG(i-24:0/i-13:0/i-17:0) + Coenzyme A
DG(i-24:0/i-13:0/0:0) + Isooctadecanoyl-CoA => TG(i-24:0/i-13:0/i-18:0) + Coenzyme A
DG(i-24:0/i-13:0/0:0) + Isononadecanoyl-CoA => TG(i-24:0/i-13:0/i-19:0) + Coenzyme A
DG(i-24:0/i-13:0/0:0) + Isoeicosanoyl-CoA => TG(i-24:0/i-13:0/i-20:0) + Coenzyme A
DG(i-24:0/i-13:0/0:0) + Isoheneicosanoyl-CoA => TG(i-24:0/i-13:0/i-21:0) + Coenzyme A
DG(i-24:0/i-13:0/0:0) + Isodocosanoyl-CoA => TG(i-24:0/i-13:0/i-22:0) + Coenzyme A
DG(i-24:0/i-14:0/0:0) + Decanoyl-CoA => TG(i-24:0/i-14:0/10:0) + Coenzyme A
DG(i-24:0/i-14:0/0:0) + Lauroyl-CoA => TG(i-24:0/i-14:0/12:0) + Coenzyme A
DG(i-24:0/i-14:0/0:0) + Tridecanoyl-CoA => TG(i-24:0/i-14:0/13:0) + Coenzyme A
DG(i-24:0/i-14:0/0:0) + Tetradecanoyl-CoA  => TG(i-24:0/i-14:0/14:0) + Coenzyme A
DG(i-24:0/i-14:0/0:0) + Pentadecanoyl-CoA => TG(i-24:0/i-14:0/15:0) + Coenzyme A
DG(i-24:0/i-14:0/0:0) + Palmityl-CoA => TG(i-24:0/i-14:0/16:0) + Coenzyme A
DG(i-24:0/i-14:0/0:0) + Heptadecanoyl-CoA => TG(i-24:0/i-14:0/17:0) + Coenzyme A
DG(i-24:0/i-14:0/0:0) + Stearoyl-CoA => TG(i-24:0/i-14:0/18:0) + Coenzyme A
DG(i-24:0/i-14:0/0:0) + Nonadecanoyl-CoA => TG(i-24:0/i-14:0/19:0) + Coenzyme A
DG(i-24:0/i-14:0/0:0) + Eicosanoyl-CoA => TG(i-24:0/i-14:0/20:0) + Coenzyme A
DG(i-24:0/i-14:0/0:0) + Heneicosanoyl-CoA => TG(i-24:0/i-14:0/21:0) + Coenzyme A
DG(i-24:0/i-14:0/0:0) + Docosanoyl-CoA => TG(i-24:0/i-14:0/22:0) + Coenzyme A
DG(i-24:0/i-14:0/0:0) + Octanoyl-CoA => TG(i-24:0/i-14:0/8:0) + Coenzyme A
DG(i-24:0/i-14:0/0:0) + Anteisotridecanoyl-CoA => TG(i-24:0/i-14:0/a-13:0) + Coenzyme A
DG(i-24:0/i-14:0/0:0) + Anteisopentadecanoyl-CoA => TG(i-24:0/i-14:0/a-15:0) + Coenzyme A
DG(i-24:0/i-14:0/0:0) + Anteisoheptadecanoyl-CoA => TG(i-24:0/i-14:0/a-17:0) + Coenzyme A
DG(i-24:0/i-14:0/0:0) + Anteisoheneicosanoyl-CoA => TG(i-24:0/i-14:0/a-21:0) + Coenzyme A
DG(i-24:0/i-14:0/0:0) + Anteisopentacosanoyl-CoA => TG(i-24:0/i-14:0/a-25:0) + Coenzyme A
DG(i-24:0/i-14:0/0:0) + Isododecanoyl-CoA => TG(i-24:0/i-14:0/i-12:0) + Coenzyme A
DG(i-24:0/i-14:0/0:0) + Isotridecanoyl-CoA => TG(i-24:0/i-14:0/i-13:0) + Coenzyme A
DG(i-24:0/i-14:0/0:0) + Isotetradecanoyl-CoA => TG(i-24:0/i-14:0/i-14:0) + Coenzyme A
DG(i-24:0/i-14:0/0:0) + Isopentadecanoyl-CoA => TG(i-24:0/i-14:0/i-15:0) + Coenzyme A
DG(i-24:0/i-14:0/0:0) + Isohexadecanoyl-CoA => TG(i-24:0/i-14:0/i-16:0) + Coenzyme A
DG(i-24:0/i-14:0/0:0) + Isoheptadecanoyl-CoA => TG(i-24:0/i-14:0/i-17:0) + Coenzyme A
DG(i-24:0/i-14:0/0:0) + Isooctadecanoyl-CoA => TG(i-24:0/i-14:0/i-18:0) + Coenzyme A
DG(i-24:0/i-14:0/0:0) + Isononadecanoyl-CoA => TG(i-24:0/i-14:0/i-19:0) + Coenzyme A
DG(i-24:0/i-14:0/0:0) + Isoeicosanoyl-CoA => TG(i-24:0/i-14:0/i-20:0) + Coenzyme A
DG(i-24:0/i-14:0/0:0) + Isoheneicosanoyl-CoA => TG(i-24:0/i-14:0/i-21:0) + Coenzyme A
DG(i-24:0/i-14:0/0:0) + Isodocosanoyl-CoA => TG(i-24:0/i-14:0/i-22:0) + Coenzyme A
DG(i-24:0/i-15:0/0:0) + Decanoyl-CoA => TG(i-24:0/i-15:0/10:0) + Coenzyme A
DG(i-24:0/i-15:0/0:0) + Lauroyl-CoA => TG(i-24:0/i-15:0/12:0) + Coenzyme A
DG(i-24:0/i-15:0/0:0) + Tridecanoyl-CoA => TG(i-24:0/i-15:0/13:0) + Coenzyme A
DG(i-24:0/i-15:0/0:0) + Tetradecanoyl-CoA  => TG(i-24:0/i-15:0/14:0) + Coenzyme A
DG(i-24:0/i-15:0/0:0) + Pentadecanoyl-CoA => TG(i-24:0/i-15:0/15:0) + Coenzyme A
DG(i-24:0/i-15:0/0:0) + Palmityl-CoA => TG(i-24:0/i-15:0/16:0) + Coenzyme A
DG(i-24:0/i-15:0/0:0) + Heptadecanoyl-CoA => TG(i-24:0/i-15:0/17:0) + Coenzyme A
DG(i-24:0/i-15:0/0:0) + Stearoyl-CoA => TG(i-24:0/i-15:0/18:0) + Coenzyme A
DG(i-24:0/i-15:0/0:0) + Nonadecanoyl-CoA => TG(i-24:0/i-15:0/19:0) + Coenzyme A
DG(i-24:0/i-15:0/0:0) + Eicosanoyl-CoA => TG(i-24:0/i-15:0/20:0) + Coenzyme A
DG(i-24:0/i-15:0/0:0) + Heneicosanoyl-CoA => TG(i-24:0/i-15:0/21:0) + Coenzyme A
DG(i-24:0/i-15:0/0:0) + Docosanoyl-CoA => TG(i-24:0/i-15:0/22:0) + Coenzyme A
DG(i-24:0/i-15:0/0:0) + Octanoyl-CoA => TG(i-24:0/i-15:0/8:0) + Coenzyme A
DG(i-24:0/i-15:0/0:0) + Anteisotridecanoyl-CoA => TG(i-24:0/i-15:0/a-13:0) + Coenzyme A
DG(i-24:0/i-15:0/0:0) + Anteisopentadecanoyl-CoA => TG(i-24:0/i-15:0/a-15:0) + Coenzyme A
DG(i-24:0/i-15:0/0:0) + Anteisoheptadecanoyl-CoA => TG(i-24:0/i-15:0/a-17:0) + Coenzyme A
DG(i-24:0/i-15:0/0:0) + Anteisoheneicosanoyl-CoA => TG(i-24:0/i-15:0/a-21:0) + Coenzyme A
DG(i-24:0/i-15:0/0:0) + Anteisopentacosanoyl-CoA => TG(i-24:0/i-15:0/a-25:0) + Coenzyme A
DG(i-24:0/i-15:0/0:0) + Isododecanoyl-CoA => TG(i-24:0/i-15:0/i-12:0) + Coenzyme A
DG(i-24:0/i-15:0/0:0) + Isotridecanoyl-CoA => TG(i-24:0/i-15:0/i-13:0) + Coenzyme A
DG(i-24:0/i-15:0/0:0) + Isotetradecanoyl-CoA => TG(i-24:0/i-15:0/i-14:0) + Coenzyme A
DG(i-24:0/i-15:0/0:0) + Isopentadecanoyl-CoA => TG(i-24:0/i-15:0/i-15:0) + Coenzyme A
DG(i-24:0/i-15:0/0:0) + Isohexadecanoyl-CoA => TG(i-24:0/i-15:0/i-16:0) + Coenzyme A
DG(i-24:0/i-15:0/0:0) + Isoheptadecanoyl-CoA => TG(i-24:0/i-15:0/i-17:0) + Coenzyme A
DG(i-24:0/i-15:0/0:0) + Isooctadecanoyl-CoA => TG(i-24:0/i-15:0/i-18:0) + Coenzyme A
DG(i-24:0/i-15:0/0:0) + Isononadecanoyl-CoA => TG(i-24:0/i-15:0/i-19:0) + Coenzyme A
DG(i-24:0/i-15:0/0:0) + Isoeicosanoyl-CoA => TG(i-24:0/i-15:0/i-20:0) + Coenzyme A
DG(i-24:0/i-15:0/0:0) + Isoheneicosanoyl-CoA => TG(i-24:0/i-15:0/i-21:0) + Coenzyme A
DG(i-24:0/i-15:0/0:0) + Isodocosanoyl-CoA => TG(i-24:0/i-15:0/i-22:0) + Coenzyme A
DG(i-24:0/i-16:0/0:0) + Decanoyl-CoA => TG(i-24:0/i-16:0/10:0) + Coenzyme A
DG(i-24:0/i-16:0/0:0) + Lauroyl-CoA => TG(i-24:0/i-16:0/12:0) + Coenzyme A
DG(i-24:0/i-16:0/0:0) + Tridecanoyl-CoA => TG(i-24:0/i-16:0/13:0) + Coenzyme A
DG(i-24:0/i-16:0/0:0) + Tetradecanoyl-CoA  => TG(i-24:0/i-16:0/14:0) + Coenzyme A
DG(i-24:0/i-16:0/0:0) + Pentadecanoyl-CoA => TG(i-24:0/i-16:0/15:0) + Coenzyme A
DG(i-24:0/i-16:0/0:0) + Palmityl-CoA => TG(i-24:0/i-16:0/16:0) + Coenzyme A